phytate degradation I in an organism or community that the file does not name
Subsystem of metaCycRxns (SysBioChalmers/RAVEN), a genome-scale metabolic model of an organism or community that the file does not name. It holds 14 reactions.

1. RXN-10942 (RXN-7241), EC 3.1.3.26
   Phytate + H2O => (1R,2R,3S,4R,5S,6S)-6-hydroxycyclohexane-1,2,3,4,5-pentayl pentakis(phosphate) + Phosphate

2. RXN-7247
   (1R,2R,3S,4R,5S,6S)-6-hydroxycyclohexane-1,2,3,4,5-pentayl pentakis(phosphate) + H2O => 1D-myo-inositol (1,2,3,6) tetrakisphosphate + Phosphate

3. RXN-7249
   1D-myo-inositol (1,2,3,6) tetrakisphosphate + H2O => 1D-myo-inositol (1,2,6) trisphosphate + Phosphate

4. RXN-7245
   1D-myo-inositol (1,2,6) trisphosphate + H2O => 1D-myo-inositol (1,2) biphosphate + Phosphate

5. RXN-7251
   1D-myo-inositol (1,2) biphosphate + H2O => Inositol 1-phosphate + Phosphate

6. myo-Inositol 1-phosphate phosphahydrolase (RXN0-5408), EC 3.1.3.25
   Inositol 1-phosphate + H2O => L-Inositol + Phosphate

7. RXN-7246, EC 3.1.3.62
   1D-myo-inositol (1,2) biphosphate + H2O => (1s,2R,3S,4s,5R,6S)-2,3,4,5,6-pentahydroxycyclohexyl phosphate + Phosphate

8. RXN-10949 (RXN-7253), EC 3.1.3.25
   (1s,2R,3S,4s,5R,6S)-2,3,4,5,6-pentahydroxycyclohexyl phosphate + H2O => L-Inositol + Phosphate

9. RXN-7248
   1D-myo-inositol (1,2,3,6) tetrakisphosphate + H2O => 1D-myo-inositol (1,2,3) trisphosphate + Phosphate

10. RXN-7250, EC 3.1.3.62
   1D-myo-inositol (1,2,3) trisphosphate + H2O => 1D-myo-inositol (1,2) biphosphate + Phosphate

11. RXN-7242
   (1R,2R,3S,4R,5S,6S)-6-hydroxycyclohexane-1,2,3,4,5-pentayl pentakis(phosphate) + H2O => 1D-myo-inositol (1,2,5,6) tetrakisphosphate + Phosphate

12. RXN-7244
   1D-myo-inositol (1,2,5,6) tetrakisphosphate + H2O => 1D-myo-inositol (1,2,6) trisphosphate + Phosphate

13. myo-Inositol-hexakisphosphate 3-phosphohydrolase (RXN0-1001), EC 3.1.3.8
   Phytate + H2O => Inositol 1,2,4,5,6-pentakisphosphate + Phosphate

14. RXN-7243
   Inositol 1,2,4,5,6-pentakisphosphate + H2O => 1D-myo-inositol (1,2,5,6) tetrakisphosphate + Phosphate